One subsystem of KBase model GCF_000953695.1, a genome-scale metabolic model of Aliivibrio wodanis: 12 reactions and 10 genes.
The model file names no subsystems; reactions are grouped by the subsystem or pathway that their identifiers have in BiGG, VMH, KEGG or MetaCyc, so a group may be only a fragment of its pathway.

- 1-deoxy-D-xylulose5-phosphate + 3-Amino-2-oxopropyl phosphate => 2 H2O + Phosphate + H+ + Pyridoxine phosphate in the cytosol. pyridoxine 5'-phosphate synthase (EC 2.6.99.2), encoded by AWOD_RS11170. KEGG R05838.
- ATP + Pyridoxol <=> ADP + H+ + Pyridoxine phosphate in the cytosol. ATP:pyridoxine 5'-phosphotransferase (EC 2.7.1.-, 2.7.1.35), encoded by AWOD_RS11015. KEGG R01909.
- O2 + Pyridoxine phosphate => Pyridoxal phosphate + H2O2 in the cytosol. Pyridoxine 5-phosphate:oxygen oxidoreductase (deaminating) (EC 1.4.3.5), encoded by pdxH. KEGG R00278.
- ATP + Pyridoxal <=> ADP + Pyridoxal phosphate + H+ in the cytosol. ATP:pyridoxal 5'-phosphotransferase (EC 2.7.1.35), encoded by AWOD_RS11015. KEGG R00174.
- H2O + NAD + D-Erythrose4-phosphate => NADH + 2 H+ + 4-Phosphoerythronate in the cytosol. D-erythrose 4-phosphate:NAD+ oxidoreductase (EC 1.2.1.72), encoded by (gap and gap) or AWOD_RS11555. KEGG R01825.
- NAD + 4-Phosphoerythronate <=> NADH + H+ + 2-Oxo-3-hydroxy-4-phosphobutanoate in the cytosol. 4-phospho-D-erythronate:NAD+ 2-oxidoreductase (EC 1.1.1.290), encoded by AWOD_RS09405. KEGG R04210.
- 2-Oxoglutarate + 4-(Phosphonooxy)-threonine <=> L-Glutamate + 2-Oxo-3-hydroxy-4-phosphobutanoate in the cytosol. O-Phospho-4-hydroxy-L-threonine:2-oxoglutarate aminotransferase (EC 2.6.1.52), encoded by AWOD_RS04615. KEGG R05085.
- NAD + 4-(Phosphonooxy)-threonine <=> NADH + H+ + 2-Amino-3-oxo-4-phosphonooxybutyrate in the cytosol. NAD-dependent threonine 4-phosphate dehydrogenase (EC 1.1.1.262), encoded by pdxA. KEGG R05681.
- H2O + 4-(Phosphonooxy)-threonine => Phosphate + 4-Hydroxy-L-threonine in the cytosol. O-Phospho-4-hydroxy-L-threonine phospho-lyase (adding water) (EC 4.2.3.1), encoded by AWOD_RS11325 and AWOD_RS07825. KEGG R05086.
- ATP + PM <=> ADP + H+ + Pyridoxamine phosphate in the cytosol. ATP:pyridoxal 5'-phosphotransferase (EC 2.7.1.35), encoded by AWOD_RS11015. KEGG R02493.
- H2O + O2 + Pyridoxamine phosphate => NH3 + Pyridoxal phosphate + H2O2 in the cytosol. Pyridoxamine-5'-phosphate:oxygen oxidoreductase (deaminating) (EC 1.4.3.5), encoded by pdxH. KEGG R00277.
- L-Glutamine + Glyceraldehyde3-phosphate + D-Ribulose5-phosphate => 3 H2O + Phosphate + Pyridoxal phosphate + L-Glutamate + H+ in the cytosol. Pyridoxal 5-phosphate synthase, no gene assigned.

Subsystem: Vitamin B6 metabolism